E. coli iJR904 (bioasp/meneco-pp): Inorganic Ion Transport and Metabolism
Organism: an organism or community that the file does not name
64 reactions.
The model file names no subsystems; reactions are grouped by the subsystem or pathway that their identifiers have in BiGG, VMH, KEGG or MetaCyc, so a group may be only a fragment of its pathway.

1. Aerobactin reductase (ARBTNR1)
   2 arbtn-fe3 + FADH2 → 2 H+ + 2 Fe2+ + FAD + 2 Aerobactin minus Fe3  (cytosol)

2. Iron (Fe+2) transport out via proton antiport (periplasm) (FE2t3pp)
   Fe2+ [cytosol] + H+ [periplasm] → H+ [cytosol] + Fe2+ [periplasm]

3. Iron (II) transport via ABC system (periplasm) (FE2abcpp)
   ATP C10H12N5O13P3 [cytosol] + Fe2+ [periplasm] + H2O [cytosol] → ADP C10H12N5O10P2 [cytosol] + H+ [cytosol] + Phosphate [cytosol] + Fe2+ [cytosol]

4. Iron (II) transport in via proton symport (periplasm) (FE2t2pp)
   Fe2+ [periplasm] + H+ [periplasm] → H+ [cytosol] + Fe2+ [cytosol]

5. Iron (+2) transport in via permease (no H+) (FE2tpp)
   Fe2+ [periplasm] → Fe2+ [cytosol]

6. Ferroxidase (FEROpp), EC 1.16.3.1
   4 Fe2+ + 4 H+ + O2 → 2 H2O + 4 Iron (Fe3+)  (periplasm)

7. Aerobactin Fe-loading reaction (spontaneous) (ARBTNexs)
   Aerobactin minus Fe3 + Iron (Fe3+) → arbtn-fe3  (extraorganism)

8. Arsenate reductase (ASR), EC 1.20.4.1
   Arsenate + 2 Reduced glutathione → H2O + Oxidized glutathione + Arsenite  (cytosol)

9. Calcium (Ca+2) transport out via proton antiport (periplasm) (CA2t3pp)
   Calcium [cytosol] + H+ [periplasm] → H+ [cytosol] + Calcium [periplasm]

10. Coprogen(Fe(III)) reductase (CPGNR1)
   2 Coprogen + FADH2 → 2 H+ + 2 Fe2+ + FAD + 2 cpgn-un  (cytosol)

11. Coprogen unloaded secretion (CPGNUtpp)
   cpgn-un [cytosol] + H+ [periplasm] → H+ [cytosol] + cpgn-un [periplasm]

12. Coprogen unloaded secretion (extracellular) (CPGNUtex)
   cpgn-un [periplasm] + H+ [periplasm] → H+ [cytosol] + cpgn-un [extraorganism]

13. Coprogen(Fe(III)) reductase (CPGNR2)
   2 Coprogen + Reduced FMN → 2 H+ + FMN C17H19N4O9P + 2 Fe2+ + 2 cpgn-un  (cytosol)

14. Copper (Cu +1) ABC transporter (periplasm) (CU1abcpp), EC 3.6.3.54
   ATP C10H12N5O13P3 [cytosol] + Cu+ [cytosol] + H2O [cytosol] → ADP C10H12N5O10P2 [cytosol] + H+ [cytosol] + Cu+ [periplasm] + Phosphate [cytosol]

15. Cuprous Oxidase (Cu+1) (CU1Opp), EC 1.16.3
   4 Cu+ + 4 H+ + O2 → 2 H2O + 4 Copper  (periplasm)

16. Copper transport in via permease (no H+) (CU2tpp)
   Copper [periplasm] → Copper [cytosol]

17. Copper (Cu+2) ABC transporter (periplasm) (CU2abcpp), EC 3.6.3, 3.6.3.4
   ATP C10H12N5O13P3 [cytosol] + Copper [cytosol] + H2O [cytosol] → ADP C10H12N5O10P2 [cytosol] + H+ [cytosol] + Phosphate [cytosol] + Copper [periplasm]

18. Cyanide sulfurtransferase (periplasmic) (CYANSTpp), EC 2.8.1.1
   Hydrogen cyanide + Thiosulfate → Thiocyanate + Sulfite + H+  (periplasm)

19. FMNH2-dependent monooxygenase (FDMO), EC 1.14.14.5
   Reduced FMN + Isethionic acid + O2 → Sulfite + H+ + FMN C17H19N4O9P + Glycolaldehyde + H2O  (cytosol)

20. FMNH2-dependent monooxygenase (methanesulfonate) (FDMO2), EC 1.14.14.34, 1.14.14.5, 1.14.14.
   Reduced FMN + Methanesulfonate + O2 → Sulfite + H+ + FMN C17H19N4O9P + Formaldehyde + H2O  (cytosol)

21. FMNH2-dependent monooxygenase (ethanesulfonate) (FDMO3)
   Ethanesulfonate + Reduced FMN + O2 → Sulfite + H+ + FMN C17H19N4O9P + H2O + Acetaldehyde  (cytosol)

22. FMNH2-dependent monooxygenase (sulfoacetate) (FDMO6)
   Reduced FMN + O2 + Sulfoacetate → Sulfite + H+ + FMN C17H19N4O9P + H2O + Glyoxylate  (cytosol)

23. Iron transport from ferric-dicitrate via ABC system (periplasm) (FE3DCITabcpp)
   ATP C10H12N5O13P3 [cytosol] + Fe(III)dicitrate [periplasm] + H2O [cytosol] → ADP C10H12N5O10P2 [cytosol] + H+ [cytosol] + Iron (Fe3+) [cytosol] + 2 Citrate [cytosol] + Phosphate [cytosol]

24. Ferric-dicitrate transport via ABC system (periplasm) (FE3HOXabcpp)
   ATP C10H12N5O13P3 [cytosol] + Fe(III)hydroxamate [periplasm] + H2O [cytosol] → ADP C10H12N5O10P2 [cytosol] + H+ [cytosol] + Fe(III)hydroxamate [cytosol] + Phosphate [cytosol]

25. Fe(III)hydroxamate reductase (FE3HOXR1)
   FADH2 + 2 Fe(III)hydroxamate → 2 H+ + 2 fe3hox-un + 2 Fe2+ + FAD  (cytosol)

26. Fe(III)hydroxamate unloaded secretion (FE3HOXUtex)
   fe3hox-un [cytosol] + H+ [periplasm] → H+ [cytosol] + fe3hox-un [periplasm]

27. Fe(III)hydroxamate reductase (FE3HOXR2)
   2 Fe(III)hydroxamate + Reduced FMN → 2 H+ + FMN C17H19N4O9P + 2 fe3hox-un + 2 Fe2+  (cytosol)

28. Fe(III)hydroxamate reductase (FE3HOXR3)
   2 Fe(III)hydroxamate + Reduced riboflavin → 2 H+ + 2 fe3hox-un + Riboflavin C17H20N4O6 + 2 Fe2+  (cytosol)

29. Fe(III) hydroxamate Fe-loading reaction (spontaneaous) (FE3HOXexs)
   Iron (Fe3+) + fe3hox-un → Fe(III)hydroxamate  (extraorganism)

30. Ferrichrome transport via ABC system (periplasm) (FECRMabcpp), EC 3.6.3.34
   ATP C10H12N5O13P3 [cytosol] + Ferrichrome [periplasm] + H2O [cytosol] → ADP C10H12N5O10P2 [cytosol] + H+ [cytosol] + Phosphate [cytosol] + Ferrichrome [cytosol]

31. Ferrichrome reductase (FECRMR2)
   2 Ferrichrome + Reduced FMN → 2 H+ + FMN C17H19N4O9P + 2 fecrm-un + 2 Fe2+  (cytosol)

32. Ferrichrome (minus Fe) secretion (to periplasm) (FECRMUtpp)
   fecrm-un [cytosol] + H+ [periplasm] → fecrm-un [periplasm] + H+ [cytosol]

33. Ferrichrome (minus Fe) secretion (to extracellular) (FECRMUtex)
   fecrm-un [periplasm] + H+ [periplasm] → H+ [cytosol] + fecrm-un [extraorganism]

34. Fe-enterobactin transport via ABC system (periplasm) (FEENTERabcpp), EC 3.6.3.34
   ATP C10H12N5O13P3 [cytosol] + Fe-enterobactin [periplasm] + H2O [cytosol] → ADP C10H12N5O10P2 [cytosol] + H+ [cytosol] + Phosphate [cytosol] + Fe-enterobactin [cytosol]

35. Enterochelin Esterase (Fe containing) (ENTERES2)
   Fe-enterobactin + 3 H2O → 3 H+ + Iron (Fe3+) + 3 2,3-dihydroxybenzoylserine  (cytosol)

36. Fe-enterobactin reduction (Fe(III)-unloading) (FEENTERR1)
   FADH2 + 2 Fe-enterobactin → 2 H+ + 2 Enterochelin + 2 Fe2+ + FAD  (cytosol)

37. Fe-enterobactin reduction (Fe(III)-unloading) (FEENTERR3)
   2 Fe-enterobactin + Reduced riboflavin → 2 H+ + 2 Enterochelin + Riboflavin C17H20N4O6 + 2 Fe2+  (cytosol)

38. Ferroxamine reductase (FEOXAMR1)
   FADH2 + 2 Generic ferrioxamine-Fe-III → 2 H+ + 2 feoxam-un + 2 Fe2+ + FAD  (cytosol)

39. Ferroxamine (minus Fe3) secretion (to periplasm) (FEOXAMUtpp)
   feoxam-un [cytosol] + H+ [periplasm] → feoxam-un [periplasm] + H+ [cytosol]

40. Ferroxamine reductase (FEOXAMR2)
   2 Generic ferrioxamine-Fe-III + Reduced FMN → 2 H+ + FMN C17H19N4O9P + 2 feoxam-un + 2 Fe2+  (cytosol)

41. Ferroxamine reductase (FEOXAMR3)
   2 Generic ferrioxamine-Fe-III + Reduced riboflavin → 2 H+ + 2 feoxam-un + Riboflavin C17H20N4O6 + 2 Fe2+  (cytosol)

42. Ferroxamine Fe3-loading reaction (spontaneous) (FEOXAMexs)
   Iron (Fe3+) + feoxam-un → Generic ferrioxamine-Fe-III  (extraorganism)

43. Mercury (Hg+2) ABC transporter (periplasm) (HG2abcpp)
   ATP C10H12N5O13P3 [cytosol] + H2O [cytosol] + Mercury charged 2 Hg [cytosol] → ADP C10H12N5O10P2 [cytosol] + H+ [cytosol] + Phosphate [cytosol] + Mercury charged 2 Hg [periplasm]

44. Mercury (Hg+2) transport out via proton antiport (periplasm) (HG2t3pp)
   H+ [periplasm] + Mercury charged 2 Hg [cytosol] → H+ [cytosol] + Mercury charged 2 Hg [periplasm]

45. Potassium transport in via proton symport (periplasm) (Kt2pp)
   H+ [periplasm] + Potassium [periplasm] → H+ [cytosol] + Potassium [cytosol]

46. Magnesium (+2) transport in via diffusion (MG2tpp)
   Magnesium [periplasm] → Magnesium [cytosol]

47. Magnesium (Mg+2) ABC transporter (ubtake, periplasm) (MG2uabcpp), EC 3.6.3.2
   ATP C10H12N5O13P3 [cytosol] + H2O [cytosol] + Magnesium [periplasm] → ADP C10H12N5O10P2 [cytosol] + H+ [cytosol] + Phosphate [cytosol] + Magnesium [cytosol]

48. Manganese transport in via permease (no H+) (MN2tpp)
   Manganese [periplasm] → Manganese [cytosol]

49. Molybdate transport via ABC system (periplasm) (MOBDabcpp), EC 3.6.3.29
   ATP C10H12N5O13P3 [cytosol] + H2O [cytosol] + Molybdate [periplasm] → ADP C10H12N5O10P2 [cytosol] + Molybdate [cytosol] + H+ [cytosol] + Phosphate [cytosol]

50. Sodium proton antiporter (H:NA is 1.5) (periplasm) (NAt3_1p5pp)
   3 H+ [periplasm] + 2 Sodium [cytosol] → 3 H+ [cytosol] + 2 Sodium [periplasm]

51. Sodium proton antiporter (H:NA is 2) (periplasm) (NAt3_2pp)
   2 H+ [periplasm] + Sodium [cytosol] → 2 H+ [cytosol] + Sodium [periplasm]

52. Ammonia reversible transport (periplasm) (NH4tpp)
   Ammonium [periplasm] ⇌ Ammonium [cytosol]

53. Nickle (Ni+2) ABC transporter (periplasm) (NI2abcpp), EC 3.6.3.24
   ATP C10H12N5O13P3 [cytosol] + H2O [cytosol] + Nickel [cytosol] → ADP C10H12N5O10P2 [cytosol] + H+ [cytosol] + Phosphate [cytosol] + Nickel [periplasm]

54. Nickle (Ni+2) transport out via proton antiport (periplasm) (NI2t3pp)
   H+ [periplasm] + Nickel [cytosol] → H+ [cytosol] + Nickel [periplasm]

55. O2 transport via diffusion (periplasm) (O2tpp)
   O2 [periplasm] ⇌ O2 [cytosol]

56. SO2 transport via diffusion (periplasm) (SO2tpp)
   Sulfur dioxide [periplasm] ⇌ Sulfur dioxide [cytosol]

57. Thiosulfate transport via ABC system (periplasm) (TSULabcpp), EC 3.6.3.25
   ATP C10H12N5O13P3 [cytosol] + H2O [cytosol] + Thiosulfate [periplasm] → ADP C10H12N5O10P2 [cytosol] + H+ [cytosol] + Phosphate [cytosol] + Thiosulfate [cytosol]

58. Cadmium (Cd+2) transport out via proton antiport (periplasm) (CD2t3pp)
   Cadmium [cytosol] + H+ [periplasm] → H+ [cytosol] + Cadmium [periplasm]

59. Cadmium (+2) transport in via permease (no H+) (CD2tpp)
   Cadmium [periplasm] → Cadmium [cytosol]

60. Cobalt (Co+2) ABC transporter (periplasm) (COBALT2abcpp)
   ATP C10H12N5O13P3 [cytosol] + Co2+ [cytosol] + H2O [cytosol] → ADP C10H12N5O10P2 [cytosol] + H+ [cytosol] + Co2+ [periplasm] + Phosphate [cytosol]

61. Cobalt transport in via permease (no H+) (COBALT2tpp)
   Co2+ [periplasm] → Co2+ [cytosol]

62. Zinc (Zn+2) transport out via proton antiport (periplasm) (ZN2t3pp)
   H+ [periplasm] + Zinc [cytosol] → H+ [cytosol] + Zinc [periplasm]

63. Zinc transport in via permease (no H+) (ZN2tpp)
   Zinc [periplasm] → Zinc [cytosol]

64. Zinc (Zn+2) transport via ABC system (periplasm) (ZNabcpp), EC 3.6.3.5
   ATP C10H12N5O13P3 [cytosol] + H2O [cytosol] + Zinc [periplasm] → Zinc [cytosol] + ADP C10H12N5O10P2 [cytosol] + H+ [cytosol] + Phosphate [cytosol]